One subsystem of AGORA2 Enterococcus faecalis D3, a genome-scale metabolic model of Enterococcus faecalis D3, version 2.01: 22 reactions and 16 genes.

1. Carbamoyl-Phosphate Synthase (Glutamine-Hydrolysing), EC 6.3.5.5
   2 ATP + L-glutamine + H2O + Bicarbonate -> 2 ADP + Carbamoyl phosphate + L-glutamate + 2 H+ + phosphate  (cytosol)
   Genes: 1169288.3.1728_1.peg or 1169288.3.1729_4.peg
   Rhea 18636; KEGG R00575; MetaNetX MNXR96485

2. aspartate carbamoyltransferase, EC 2.1.3.2
   L-aspartate + Carbamoyl phosphate -> N-Carbamoyl-L-aspartate + H+ + phosphate  (cytosol)
   Genes: 1169288.3.1731_5.peg
   Rhea 20016; KEGG R01397; MetaNetX MNXR96080

3. Dihydroorotase, EC 3.5.2.3
   (S)-dihydroorotate + H2O <-> N-Carbamoyl-L-aspartate + H+  (cytosol)
   Genes: 1169288.3.1730_6.peg
   Rhea 24299; KEGG R01993; MetaNetX MNXR97428

4. CTP Synthase (Glutamine), EC 6.3.4.2
   ATP + L-glutamine + H2O + UTP -> ADP + CTP + L-glutamate + 2 H+ + phosphate  (cytosol)
   Genes: 1169288.3.1233_19.peg
   Rhea 26429; KEGG R00573; MetaNetX MNXR96945

5. Fumarate dependent DHORD, EC 1.3.98.1
   (S)-dihydroorotate + Fumarate -> Orotate + Succinate  (cytosol)
   Genes: 1169288.3.2284_8.peg or 1169288.3.267_9.peg

6. Orotidine-5-phosphate pyrophosphate phosphoribosyltransferase, EC 2.4.2.10
   Orotate + 5-Phospho-alpha-D-ribose 1-diphosphate -> Orotidine 5-phosphate + Diphosphate  (cytosol)
   Genes: 1169288.3.1724_13.peg
   MetaNetX MNXR69599

7. Orotidine-5-Phosphate Decarboxylase, EC 4.1.1.23
   H+ + Orotidine 5-phosphate -> CO2 + UMP  (cytosol)
   Genes: 1169288.3.1725_14.peg
   Rhea 11599; KEGG R00965; MetaNetX MNXR102190

8. Uridine Kinase (ATP:Uridine), EC 2.7.1.213, 2.7.1.48
   ATP + Uridine -> ADP + H+ + UMP  (cytosol)
   Genes: WMG_RS07140
   KEGG R00964; MetaNetX MNXR105162

9. cytidine kinase (dCTP:Cytidine), EC 2.7.1.48
   Cytidine + dCTP -> CMP + dCDP + H+  (cytosol)
   Genes: WMG_RS07140
   MetaNetX MNXR73903

10. cytidine kinase (dUTP:Cytidine), EC 2.7.1.48
   Cytidine + dUTP -> CMP + dUDP + H+  (cytosol)
   Genes: WMG_RS07140
   MetaNetX MNXR73904

11. cytidine kinase (dATP:Cytidine), EC 2.7.1.48
   Cytidine + dATP -> CMP + dADP + H+  (cytosol)
   Genes: WMG_RS07140
   MetaNetX MNXR59265

12. cytidine kinase (dGTP:Cytidine), EC 2.7.1.48
   Cytidine + dGTP -> CMP + dGDP + H+  (cytosol)
   Genes: WMG_RS07140
   MetaNetX MNXR73843

13. cytidine kinase (dTTP:Cytidine), EC 2.7.1.48
   Cytidine + dTTP -> CMP + dTDP + H+  (cytosol)
   Genes: WMG_RS07140
   MetaNetX MNXR73844

14. uridine kinase (GTP:Uridine), EC 2.7.1.48
   GTP + Uridine -> GDP + H+ + UMP  (cytosol)
   Genes: WMG_RS07140
   KEGG R00968; MetaNetX MNXR105163

15. uridine kinase (ITP:Uridine), EC 2.7.1.48
   ITP(3-) + Uridine -> H+ + IDP(3-) + UMP  (cytosol)
   Genes: WMG_RS07140
   KEGG R00970; MetaNetX MNXR105164

16. uridine kinase (UTP:Uridine), EC 2.7.1.48
   Uridine + UTP -> H+ + UDP + UMP  (cytosol)
   Genes: WMG_RS07140
   MetaNetX MNXR73712

17. uridine kinase (dCTP:Uridine), EC 2.7.1.48
   dCTP + Uridine -> dCDP + H+ + UMP  (cytosol)
   Genes: WMG_RS07140
   MetaNetX MNXR73895

18. uridine kinase (dUTP:Uridine), EC 2.7.1.48
   dUTP + Uridine -> dUDP + H+ + UMP  (cytosol)
   Genes: WMG_RS07140
   MetaNetX MNXR73896

19. uridine kinase (dATP:Uridine), EC 2.7.1.48
   dATP + Uridine -> dADP + H+ + UMP  (cytosol)
   Genes: WMG_RS07140
   MetaNetX MNXR59266

20. uridine kinase (dGTP:Uridine), EC 2.7.1.48
   dGTP + Uridine -> dGDP + H+ + UMP  (cytosol)
   Genes: WMG_RS07140
   MetaNetX MNXR73814

21. uridine kinase (dTTP:Uridine), EC 2.7.1.48
   dTTP + Uridine -> dTDP + H+ + UMP  (cytosol)
   Genes: WMG_RS07140
   MetaNetX MNXR73845

22. yUMP synthetase, EC 4.2.1.70
   alpha-D-Ribose 5-phosphate + uracil <-> H2O + Pseudouridine 5-phosphate  (cytosol)
   Genes: ((WMG_RS17735 or WMG_RS04850) and WMG_RS10885) or unknown genes and WMG_RS12695 and WMG_RS11835 and WMG_RS06405 and unknown gene)
   MetaNetX MNXR70083

Subsystem: Pyrimidine synthesis